A KEGG organism pathway
Organism: Anabaena sp. YBS01 (Prokaryotes > Bacteria > Cyanobacteriota > Anabaena)
The steps and any description are KEGG's general ones. This genome's genes are matched to them by orthology.
Only part of this genome's gene assignments is listed here.

[Interactions and regulation (reference wiring, genes placed by orthology)]
Sulfate/Thiosulfate is linked to the complex of cysW + cysT (relation type not given).
Orthophosphate is linked to the complex of pstB + pstA + pstC + EH233_24795 [pstS] (relation type not given).
HCO3- is linked to ntrB (relation type not given).
Nitrate/Nitrite/Cyanate is linked to the complex of EH233_14005 [nrtD] + ntrB + EH233_03000 [nrtA] (relation type not given).
Orthophosphoric monoester is linked to phnE (relation type not given).
Alkanesulfonate is linked to the complex of EH233_15485 [ssuC] + EH233_00290 [ssuA]/EH233_15520 [ssuA] (relation type not given).
Molybdate is linked to the complex of modB + modA/EH233_18235 [modA] (relation type not given).
L-Amino acid is linked to EH233_04625 [aapQ] (relation type not given).
Lipopolysaccharide is linked to lptB (relation type not given).
Urea is linked to the complex of urtE + urtD + urtC + urtB + urtA (relation type not given).
Fe(III)hydroxamate is linked to EH233_21505 [fhuD] (relation type not given).
Adenosine/Inosine/Uridine is linked to the complex of EH233_07235 [nupA] + EH233_07220 [nupB] (relation type not given).
Cobalt ion is linked to EH233_09015 [cbiO] (relation type not given).
Nickel is linked to EH233_09015 [cbiO] (relation type not given).
Biotin is linked to EH233_18665 [ecfA1] (relation type not given).

[Genes]
EH233_09015: ABC transporter ATP-binding protein [K02006]
modB (EH233_21435): molybdate transport system ATP-binding protein [K02017, K02018; EC 7.3.2.5]
modA (EH233_10030): molybdate ABC transporter substrate-binding protein [K02020]
modA (EH233_18215): molybdate ABC transporter substrate-binding protein [K02020]
EH233_18235: molybdate ABC transporter substrate-binding protein [K02020]
pstB (EH233_24730): phosphate ABC transporter ATP-binding protein [K02036; EC 7.3.2.1]
pstC (EH233_06820): phosphate transport system permease protein [K02037]
pstC (EH233_13860): phosphate transport system permease protein [K02037]
pstC (EH233_24740): phosphate transport system permease protein [K02037]
pstA (EH233_06815): phosphate transport system permease protein [K02038]
pstA (EH233_13855): phosphate transport system permease protein [K02038]
pstA (EH233_24735): phosphate transport system permease protein [K02038]
EH233_24795: phosphate ABC transporter substrate-binding protein [K02040]
phnE (EH233_25440): phosphonate transport system permease protein [K02042]
cysT (EH233_02115): sulfate/thiosulfate transport system permease protein [K02046]
cysW (EH233_02110): sulfate/thiosulfate transport system permease protein [K02047]
lptB (EH233_08435): lipopolysaccharide export system ATP-binding protein [K06861; EC 7.5.2.5]
ftsE (EH233_23110): cell division transport system ATP-binding protein [K09812]
EH233_04625: ABC transporter permease subunit [K09970]
EH233_21000: ATP-binding cassette domain-containing protein [K11004]
EH233_24670: type I secretion system permease/ATPase [K11004]
EH233_28990: ATP-binding cassette domain-containing protein [K11004]
ntrB (EH233_25915): bicarbonate transport system permease protein [K11951]
urtA (EH233_23460): urea transport system substrate-binding protein [K11959]
urtB (EH233_23455): urea transport system permease protein [K11960]
urtC (EH233_23450): urea transport system permease protein [K11961]
urtD (EH233_23445): urea transport system ATP-binding protein [K11962]
urtE (EH233_23440): urea transport system ATP-binding protein [K11963]
EH233_00290: aliphatic sulfonate ABC transporter substrate-binding protein [K15553]
EH233_15520: aliphatic sulfonate ABC transporter substrate-binding protein [K15553]
EH233_15485: ABC transporter permease subunit [K15554]
EH233_03000: twin-arginine translocation signal domain-containing protein [K15576]
ntrB (EH233_03005): nitrate/nitrite transport system permease protein [K15577]
ntrB (EH233_13995): nitrate/nitrite transport system permease protein [K15577]
ntrB (EH233_21890): nitrate/nitrite transport system permease protein [K15577]
EH233_14005: ATP-binding cassette domain-containing protein [K15579]
EH233_18665: energy-coupling factor ABC transporter ATP-binding protein [K16786; EC 7.-.-.-]
EH233_09585: ABC transporter ATP-binding protein [K18889]
EH233_21505: iron-siderophore ABC transporter substrate-binding protein [K23227]
EH233_07220: ABC transporter permease [K23535]
EH233_07235: ABC transporter ATP-binding protein [K23537]

Name of this pathway: ABC transporters - Anabaena sp. YBS01
KEGG pathway ann02010
Class: Environmental Information Processing > Membrane transport
